iMM904_NADcorrected_1127_FTHFLm_YPD (tlawrence3/Tasmanian-Devil): Phospholipid Metabolism
Organism: Saccharomyces cerevisiae S288C
8 reactions and 7 genes.

reaction | equation | compartment | EC | gene rule | PMID
PLBP1I_SCe: phospholipase B phosphatidylinositol yeast specific extracellular | H2O + 0.005 phosphatidyl 1D myo inositol yeast specific => 0.02 Decanoate n C100 + 0.06 Dodecanoate n C120 + 0.5 sn Glycero 3 phospho 1 inositol + H + 0.27 Hexadecanoate n C160 + 0.17 Hexadecenoate n C161 + 0.05 octadecanoate n C180 + 0.24 octadecenoate n C181 + 0.09 octadecadienoate n C182 + 0.1 tetradecanoate n C140 | extracellular | - | PLB1 [YMR008C] or PLB2 [YMR006C] or PLB3 [YOL011W] | -
PLBPC_SC: phospholipase B phosphatidylcholine yeast specific | H2O + 0.005 Phosphatidylcholine yeast specific => 0.02 Decanoate n C100 + 0.06 Dodecanoate n C120 + 0.5 sn Glycero 3 phosphocholine + H + 0.27 Hexadecanoate n C160 + 0.17 Hexadecenoate n C161 + 0.05 octadecanoate n C180 + 0.24 octadecenoate n C181 + 0.09 octadecadienoate n C182 + 0.1 tetradecanoate n C140 | cytoplasm | - | NTE1 [YML059C] | -
PLBPC_SCe: phospholipase B phosphatidylcholine yeast specific extracellular | H2O + 0.005 Phosphatidylcholine yeast specific => 0.02 Decanoate n C100 + 0.06 Dodecanoate n C120 + 0.5 sn Glycero 3 phosphocholine + H + 0.27 Hexadecanoate n C160 + 0.17 Hexadecenoate n C161 + 0.05 octadecanoate n C180 + 0.24 octadecenoate n C181 + 0.09 octadecadienoate n C182 + 0.1 tetradecanoate n C140 | extracellular | - | PLB2 [YMR006C] or PLB1 [YMR008C] | -
PLD_SC: phospholipase D yeast specific | H2O + 0.01 Phosphatidylcholine yeast specific => Choline + H + 0.01 Phosphatidate yeast specific | cytoplasm | - | SPO14 [YKR031C] | -
PMI12346PH: 5 diphosphoinositol 1 2 3 4 6 pentakisphosphate diphosphohydrolase | H2O + 5 Diphosphoinositol pentakisphosphate => H + myo Inositol hexakisphosphate + Phosphate | cytoplasm | 3.6.1.52 | DDP1 [YOR163W] | -
PMI12346PS: 5 diphosphoinositol 1 2 3 4 6 pentakisphosphate synthase | ATP + myo Inositol hexakisphosphate => ADP + 5 Diphosphoinositol pentakisphosphate | cytoplasm | 2.7.4.21 | KCS1 [YDR017C] | -
PMI1346PH: diphosphoinositol 1 3 4 6 tetrakisphosphate diphosphohydrolase | H2O + Diphosphoinositol_tetrakisphosphate => H + 1D myo Inositol 1 3 4 5 6 pentakisphosphate + Phosphate | cytoplasm | - | DDP1 [YOR163W] | -
PMI1346PS: diphosphoinositol 1 3 4 6 tetrakisphosphate synthase | ATP + 1D myo Inositol 1 3 4 5 6 pentakisphosphate => ADP + Diphosphoinositol_tetrakisphosphate | cytoplasm | - | KCS1 [YDR017C] | -

Genes: PLB1, PLB2, PLB3, NTE1, SPO14, DDP1, KCS1